AGORA2 Streptococcus mutans 11SSST2: Starch and sucrose metabolism
Organism: Streptococcus mutans 11SSST2
22 reactions and 15 genes.

reaction | equation | compartment | EC | gene rule | PMID
Amylomaltase (maltotriose) | Maltose + maltotriose => D-glucose + Maltotetraose | cytosol | 2.4.1.25 | SMU33_RS05565 | -
beta-glucosidase (methyl-alpha-D-glucoside) | H2O + alpha-Methyl-D-glucoside <=> D-glucose + methanol | cytosol | 3.2.1.21 | SMU33_RS02950 | -
beta-glucosidase | H2O + beta-Methylglucoside <=> D-glucose + methanol | cytosol | 3.2.1.21 | SMU33_RS02950 | -
Sucrose:sucrose 1F-beta-D-fructosyltransferase | 2 Sucrose <=> 1F-beta-D-Fructosylsucrose + D-glucose | cytosol | - | WP_002275371.1 or SMU33_RS01355 | -
Amylomaltase (maltotetraose) | Maltose + Maltotetraose => D-glucose + maltopentaose | cytosol | 2.4.1.25 | SMU33_RS05565 | -
Amylomaltase (maltopentaose) | Maltose + maltopentaose => D-glucose + Maltohexaose | cytosol | 2.4.1.25 | SMU33_RS05565 | -
Amylomaltase (maltohexaose) | Maltose + Maltohexaose => D-glucose + maltoheptaose | cytosol | 2.4.1.25 | SMU33_RS05565 | -
Maltodextrin phosphorylase (maltoheptaose) | maltoheptaose + phosphate <=> D-Glucose 1-phosphate + Maltohexaose | cytosol | 2.4.1.1 | SMU33_RS05560 | -
3 phospho D glyceroyl phosphate alpha D glucose 1 phosphate 6 phosphotransferase | 3-Phospho-D-glyceroyl phosphate + D-Glucose 1-phosphate <=> 3-Phospho-D-glycerate + Alpha-D-Glucose 1,6-bisphosphate | cytosol | - | SMU33_RS04135 or WP_002275107.1 | -
Maltodextrin phosphorylase (maltopentaose) | maltopentaose + phosphate <=> D-Glucose 1-phosphate + Maltotetraose | cytosol | 2.4.1.1 | SMU33_RS05560 | -
Maltodextrin phosphorylase (maltohexaose) | Maltohexaose + phosphate <=> D-Glucose 1-phosphate + maltopentaose | cytosol | 2.4.1.1 | SMU33_RS05560 | -
3-Aminopropanoate:2-oxoglutarate aminotransferase | 2-Oxoglutarate + beta-alanine <=> L-glutamate + 3-oxopropanoate | cytosol | - | - | -
Alpha-Amylase, Extracellular (Strch1 -> Strch2) | 8 H2O + starch, structure 1 (1,6-{7[1,4-Glc], 4[1,4-Glc]}) => 8 D-glucose + starch, structure 2 (1,6-{2[1,4-Glc], [1,4-Glc]}) | extracellular space | - | - | -
Oligo-1, 6-Glucosidase (Strch2 ->Strch3), Extracellular | H2O + starch, structure 2 (1,6-{2[1,4-Glc], [1,4-Glc]}) => D-glucose + Maltose | extracellular space | - | - | -
1,4-beta-D-Glucan glucohydrolase | cellobiose + H2O => 2 D-glucose | cytosol | 3.2.1.21 | SMU33_RS02950 | -
beta-fructofuranosidase | H2O + Sucrose 6-phosphate => D-Fructose + D-Glucose 6-phosphate | cytosol | 3.2.1.26 | SMU33_RS06240 | -
glycogen synthase (ADPGlc) | ADP alpha-D-glucoside(2-) => ADP + Glycogen + H+ | cytosol | 2.4.1.21 | SMU33_RS05440 | -
glycogen phosphorylase | Glycogen + phosphate => D-Glucose 1-phosphate | cytosol | - | SMU33_RS05560 or (WP_002272332.1 or WP_002268558.1 or SMU33_RS05435) | -
Alpha-Glucosidase | H2O + Maltose => 2 D-glucose | cytosol | 3.2.1.20 | SMU33_RS06120 | -
maltose-6-phosphate hydrolase | H2O + Maltose 6-phosphate => D-Glucose 6-phosphate + D-glucose | cytosol | 3.2.1.122 | - | -
maltose O-acetyltransferase | Acetyl-CoA + Maltose <=> Acetyl-maltose + CoA | cytosol | 2.3.1.79 | SMU33_RS03025 | -
trehalose-6-phosphate hydrolase | H2O + alpha,alpha-Trehalose 6-phosphate => D-Glucose 6-phosphate + D-glucose | cytosol | 3.2.1.93 | SMU33_RS09040 | -